# Biosynthesis of secondary metabolites - Bacillus velezensis UCMB5113 (part 2 of 3)
KEGG pathway bamn01110
Organism: Bacillus velezensis UCMB5113 (Prokaryotes > Bacteria > Bacilli > Bacillus)
Genes are placed on KEGG's reference pathway by orthology. The organism may not use every step.

Lysine biosynthesis, DAP aminotransferase pathway, aspartate => lysine (module M00527, partly present)
4. (2S,4S)-4-Hydroxy-2,3,4,5-tetrahydrodipicolinate <=> 2,3,4,5-Tetrahydrodipicolinate. 2,3,4,5-Tetrahydrodipicolinate + NAD+ + H2O <=> (2S,4S)-4-Hydroxy-2,3,4,5-tetrahydrodipicolinate + NADH + H+ (R04198, EC 1.17.1.8). Catalysed by 4-hydroxy-tetrahydrodipicolinate reductase: dapB (BASU_1992). Alternatively: 2,3,4,5-Tetrahydrodipicolinate + NADP+ + H2O <=> (2S,4S)-4-Hydroxy-2,3,4,5-tetrahydrodipicolinate + NADPH + H+ (R04199, EC 1.17.1.8). Catalysed by 4-hydroxy-tetrahydrodipicolinate reductase: dapB.
5. 2,3,4,5-Tetrahydrodipicolinate <=> LL-2,6-Diaminoheptanedioate. Reaction R07613. No gene is listed for this step.
6. LL-2,6-Diaminoheptanedioate <=> meso-2,6-Diaminoheptanedioate (R02735, EC 5.1.1.7). Catalysed by diaminopimelate epimerase: dapF (BASU_2849).
7. meso-2,6-Diaminoheptanedioate <=> L-Lysine. meso-2,6-Diaminoheptanedioate <=> L-Lysine + CO2 (R00451, EC 4.1.1.20). Catalysed by diaminopimelate decarboxylase: lysA (BASU_2076).

Tryptophan biosynthesis, chorismate => tryptophan (module M00023, partly present)
1. Chorismate <=> Anthranilate. Chorismate + Ammonia <=> Anthranilate + Pyruvate + H2O (R00985, EC 4.1.3.27). Catalysed by anthranilate synthase component I: trpE (BASU_2012), nrpsG (BASU_2336). Alternatively: Chorismate + L-Glutamine <=> Anthranilate + Pyruvate + L-Glutamate (R00986, EC 4.1.3.27). Catalysed by anthranilate synthase component I: trpE, nrpsG.
2. Anthranilate <=> N-(5-Phospho-D-ribosyl)anthranilate. N-(5-Phospho-D-ribosyl)anthranilate + Diphosphate <=> Anthranilate + 5-Phospho-alpha-D-ribose 1-diphosphate (R01073, EC 2.4.2.18). Catalysed by anthranilate phosphoribosyltransferase: trpD (BASU_2011).
3. N-(5-Phospho-D-ribosyl)anthranilate <=> 1-(2-Carboxyphenylamino)-1-deoxy-D-ribulose 5-phosphate (R03509, EC 5.3.1.24). Catalysed by phosphoribosylanthranilate isomerase: trpF (BASU_2009).
4. 1-(2-Carboxyphenylamino)-1-deoxy-D-ribulose 5-phosphate <=> Indoleglycerol phosphate. 1-(2-Carboxyphenylamino)-1-deoxy-D-ribulose 5-phosphate <=> Indoleglycerol phosphate + CO2 + H2O (R03508, EC 4.1.1.48). Catalysed by indole-3-glycerol phosphate synthase: trpC (BASU_2010).
5. Indoleglycerol phosphate <=> L-Tryptophan. L-Serine + Indoleglycerol phosphate <=> L-Tryptophan + D-Glyceraldehyde 3-phosphate + H2O (R02722, EC 4.2.1.20). Catalysed by tryptophan synthase alpha chain: trpA (BASU_2007); tryptophan synthase beta chain: trpB (BASU_2008).

Ornithine-ammonia cycle (module M00978, partly present)
1. Ammonia <=> L-Glutamine. ATP + L-Glutamate + Ammonia <=> ADP + Orthophosphate + L-Glutamine (R00253, EC 6.3.1.2). Catalysed by glutamine synthetase: glnA (BASU_1689).
2. L-Glutamine <=> Carbamoyl phosphate. 2 ATP + L-Glutamine + HCO3- + H2O <=> 2 ADP + Orthophosphate + L-Glutamate + Carbamoyl phosphate (R00575, EC 6.3.5.5). Catalysed by carbamoyl-phosphate synthase large subunit: carB (BASU_1063), pyrAB (BASU_1491); carbamoyl-phosphate synthase small subunit: carA (BASU_1062), pyrAA (BASU_1490).
3. Carbamoyl phosphate <=> L-Citrulline. Carbamoyl phosphate + L-Ornithine <=> Orthophosphate + L-Citrulline (R01398, EC 2.1.3.3). Catalysed by ornithine carbamoyltransferase: argF (BASU_1064).
4. L-Citrulline <=> N-(L-Arginino)succinate. ATP + L-Citrulline + L-Aspartate <=> AMP + Diphosphate + N-(L-Arginino)succinate (R01954, EC 6.3.4.5). Catalysed by argininosuccinate synthase: argG (BASU_2585).
5. N-(L-Arginino)succinate <=> L-Arginine. N-(L-Arginino)succinate <=> Fumarate + L-Arginine (R01086, EC 4.3.2.1). Catalysed by argininosuccinate lyase: argH (BASU_2584).
6. L-Arginine <=> CO2 + Ammonia. Reaction R13308. No gene is listed for this step.

Glyoxylate cycle (module M00012, partly present)
1. Acetyl-CoA + Oxaloacetate <=> Citrate. Citrate + CoA <=> Acetyl-CoA + H2O + Oxaloacetate (R00351, EC 2.3.3.1, 2.3.3.5). Catalysed by citrate synthase: citA (BASU_0909), mmgD (BASU_2167); 2-methylcitrate synthase: citZ (BASU_2562).
2. Citrate <=> cis-Aconitate. Citrate <=> cis-Aconitate + H2O (R01325, EC 4.2.1.3). Catalysed by aconitate hydratase A / 2-methylisocitrate dehydratase: citB (BASU_1736).
3. cis-Aconitate <=> Isocitrate. Isocitrate <=> cis-Aconitate + H2O (R01900, EC 4.2.1.3). Catalysed by aconitate hydratase A / 2-methylisocitrate dehydratase: citB.
4. Isocitrate <=> Glyoxylate. Reaction R00479. No gene is listed for this step.
5. Acetyl-CoA + Glyoxylate => (S)-Malate. Reaction R00472 or R00473 then R10612. No gene is listed for this step.
6. (S)-Malate <=> Oxaloacetate. (S)-Malate + NAD+ <=> Oxaloacetate + NADH + H+ (R00342, EC 1.1.1.37). Catalysed by malate dehydrogenase: mdh (BASU_2560).

Phenylalanine biosynthesis, chorismate => phenylpyruvate => phenylalanine (module M00024, partly present)
1. Chorismate <=> Prephenate (R01715, EC 5.4.99.5). Catalysed by chorismate mutase: aroH (BASU_2013); chorismate mutase: yszB (BASU_2440); 3-deoxy-7-phosphoheptulonate synthase / chorismate mutase: aroA.
2. Prephenate <=> Phenylpyruvate. Prephenate <=> Phenylpyruvate + H2O + CO2 (R01373, EC 4.2.1.51). Catalysed by prephenate dehydratase: pheA (BASU_2439).
3. Phenylpyruvate <=> L-Phenylalanine. L-Phenylalanine + 2-Oxoglutarate <=> Phenylpyruvate + L-Glutamate (R00694, EC 2.6.1.1, 2.6.1.9). Catalysed by aspartate aminotransferase: aspB (BASU_1980); histidinol-phosphate aminotransferase: hisC; aspartate aminotransferase: yhdR (BASU_0919).

Further reactions
  3-Oxo-OPC8-CoA <=> OPC6-CoA. OPC6-CoA + Acetyl-CoA <=> CoA + 3-Oxo-OPC8-CoA (R07891, EC 2.3.1.16). Catalysed by acetyl-CoA acyltransferase: fadA (BASU_2912).
  3-Oxo-OPC6-CoA <=> OPC4-CoA. OPC4-CoA + Acetyl-CoA <=> CoA + 3-Oxo-OPC6-CoA (R07895, EC 2.3.1.16). Catalysed by acetyl-CoA acyltransferase: fadA.
  3-Oxo-OPC4-CoA <=> (+)-7-Isojasmonic acid CoA. (+)-7-Isojasmonic acid CoA + Acetyl-CoA <=> CoA + 3-Oxo-OPC4-CoA (R07899, EC 2.3.1.16). Catalysed by acetyl-CoA acyltransferase: fadA.
  Geranylgeranyl diphosphate <=> Prephytoene diphosphate. 2 Geranylgeranyl diphosphate <=> Diphosphate + Prephytoene diphosphate (R02065, EC 2.5.1.32). Catalysed by 15-cis-phytoene synthase: yisP (BASU_1033).
  Prephytoene diphosphate <=> 15-cis-Phytoene. Prephytoene diphosphate <=> Diphosphate + 15-cis-Phytoene (R04218, EC 2.5.1.32). Catalysed by 15-cis-phytoene synthase: yisP.
  Acetyl-CoA <=> Acetoacetyl-CoA. 2 Acetyl-CoA <=> CoA + Acetoacetyl-CoA (R00238, EC 2.3.1.16, 2.3.1.9). Catalysed by acetyl-CoA C-acetyltransferase: yhfS (BASU_0992), mmgA (BASU_2170); acetyl-CoA acyltransferase: fadA.
  trans-Anhydromevalonate 5-phosphate <=> Isopentenyl phosphate. trans-Anhydromevalonate 5-phosphate <=> Isopentenyl phosphate + CO2 (R12895, EC 4.1.1.126). Catalysed by flavin prenyltransferase: bsdB (BASU_0338).
  Glycolate + Oxygen <=> Glyoxylate + Hydrogen peroxide (R00475, EC 1.1.3.15). Catalysed by glycolate dehydrogenase FAD-linked subunit: glcD (BASU_2518); glycolate dehydrogenase iron-sulfur subunit: glcF (BASU_2519).
  Hydrogen peroxide <=> Oxygen. 2 Hydrogen peroxide <=> Oxygen + 2 H2O (R00009, EC 1.11.1.6). Catalysed by catalase: katA (BASU_0847), katX (BASU_3502), katE (BASU_3525).
  Glyoxylate + L-Glutamate <=> 2-Oxoglutarate + Glycine. Glycine + 2-Oxoglutarate <=> Glyoxylate + L-Glutamate (R00372, EC 2.6.1.-). Catalysed by 2-aminoadipate transaminase: lysN (BASU_3062).
  Glycine <=> L-Serine. 5,10-Methylenetetrahydrofolate + Glycine + H2O <=> Tetrahydrofolate + L-Serine (R00945, EC 2.1.2.1). Catalysed by glycine hydroxymethyltransferase: nrpsC (BASU_2340), glyA (BASU_3318).
  Hydroxypyruvate <=> D-Glycerate. D-Glycerate + NAD+ <=> Hydroxypyruvate + NADH + H+ (R01388, EC 1.1.1.81). Catalysed by glyoxylate/hydroxypyruvate/2-ketogluconate reductase: yvcT (BASU_3107).
  Hydroxypyruvate <=> D-Glycerate. D-Glycerate + NADP+ <=> Hydroxypyruvate + NADPH + H+ (R01392, EC 1.1.1.79, 1.1.1.81). Catalysed by glyoxylate/hydroxypyruvate/2-ketogluconate reductase: yvcT.
  Glycine <=> Ammonia. Glycine + Tetrahydrofolate + NAD+ <=> 5,10-Methylenetetrahydrofolate + Ammonia + CO2 + NADH + H+ (R01221, EC 1.4.1.27). Catalysed by glycine cleavage system P protein (glycine dehydrogenase) subunit 1: gcvPA (BASU_2213); glycine cleavage system P protein (glycine dehydrogenase) subunit 2: gcvPB (BASU_2212); dihydrolipoyl dehydrogenase: acoL (BASU_0784), pdhD (BASU_1407), lpdV (BASU_2159); glycine cleavage system T protein (aminomethyltransferase): gcvT (BASU_2214); glycine cleavage system H protein: gcvH (BASU_2909).
  4-Hydroxy-3-polyprenylbenzoate <=> 2-Polyprenylphenol. 2-Polyprenylphenol + CO2 <=> 4-Hydroxy-3-polyprenylbenzoate (R04985, EC 4.1.1.98). Catalysed by flavin prenyltransferase: bsdB.
  2-Methoxy-6-all-trans-polyprenyl-1,4-benzoquinol <=> 5-Methoxy-2-methyl-3-(all-trans-polyprenyl)benzene-1,4-diol. S-Adenosyl-L-methionine + 2-Methoxy-6-all-trans-polyprenyl-1,4-benzoquinol <=> S-Adenosyl-L-homocysteine + 5-Methoxy-2-methyl-3-(all-trans-polyprenyl)benzene-1,4-diol (R09737, EC 2.1.1.201). Catalysed by demethylmenaquinone methyltransferase / 2-methoxy-6-polyprenyl-1,4-benzoquinol methylase: menH.
  D-Fructose 6-phosphate <=> D-Mannose 6-phosphate. D-Mannose 6-phosphate <=> D-Fructose 6-phosphate (R00772, EC 5.3.1.8). Catalysed by mannose-6-phosphate isomerase: manA (BASU_2362), yvyI (BASU_3209), gmuF (BASU_3500).
  Anthraniloyl-CoA <=> 2-Methylquinolin-4-ol. Anthraniloyl-CoA + 2 Malonyl-CoA <=> 2-Methylquinolin-4-ol + 3 CO2 + 3 CoA (R12049, EC 2.3.1.-). Catalysed by acyl carrier protein: BASU_0668, acpA (BASU_1531), dfnX (BASU_2132).
  Indoleglycerol phosphate <=> Indole. Indoleglycerol phosphate <=> Indole + D-Glyceraldehyde 3-phosphate (R02340, EC 4.2.1.20). Catalysed by tryptophan synthase alpha chain: trpA; tryptophan synthase beta chain: trpB.
  L-Methionine <=> S-Adenosyl-L-methionine. Orthophosphate + Diphosphate + S-Adenosyl-L-methionine <=> ATP + L-Methionine + H2O (R00177, EC 2.5.1.6). Catalysed by S-adenosylmethionine synthetase: metK (BASU_2698).
  L-4-Hydroxyphenylglycine + L-Arginine + L-Serine <=> Nocardicin G. 5 ATP + 3 L-4-Hydroxyphenylglycine + L-Arginine + L-Serine + H2O <=> 5 AMP + 5 Diphosphate + Nocardicin G + L-4-Hydroxyphenylglycyl-L-arginine (R10880). Catalysed by MbtH protein: ybdZ (BASU_2822).
  Fe-coproporphyrin III <=> Heme. Fe-coproporphyrin III + 2 Hydrogen peroxide <=> Heme + 2 CO2 + 4 H2O (R11522, EC 1.3.98.5). Catalysed by hydrogen peroxide-dependent heme synthase: hemQ (BASU_3400).
  L-Arogenate <=> L-Phenylalanine. L-Arogenate <=> L-Phenylalanine + H2O + CO2 (R00691, EC 4.2.1.51). Catalysed by prephenate dehydratase: pheA.
  Cadaverine => N-Hydroxycadaverine. Cadaverine + FADH2 + Oxygen <=> N-Hydroxycadaverine + FAD + H2O (R13598, EC 1.14.13.-). Catalysed by putrescine/cadaverine/1,3-diaminopropane N-hydroxylase: rhbE (BASU_0945).
  trans,trans-Farnesyl diphosphate <=> di-trans,poly-cis-Undecaprenyl diphosphate. trans,trans-Farnesyl diphosphate + 8 Isopentenyl diphosphate <=> di-trans,poly-cis-Undecaprenyl diphosphate + 8 Diphosphate (R06447, EC 2.5.1.31). Catalysed by undecaprenyl diphosphate synthase: uppS (BASU_1593).
  trans,trans-Farnesyl diphosphate <=> all-trans-Heptaprenyl diphosphate. trans,trans-Farnesyl diphosphate + 4 Isopentenyl diphosphate <=> all-trans-Heptaprenyl diphosphate + 4 Diphosphate (R09247, EC 2.5.1.30). Catalysed by heptaprenyl diphosphate synthase component 1: hepS (BASU_2020); heptaprenyl diphosphate synthase component 2: hepT (BASU_2018).
  Acyl-carrier protein + Malonyl-CoA <=> Malonyl-[acyl-carrier protein]. Malonyl-CoA + Acyl-carrier protein <=> CoA + Malonyl-[acyl-carrier protein] (R01626, EC 2.3.1.39). Catalysed by [acyl-carrier-protein] S-malonyltransferase: fabD (BASU_1529), bmyD (BASU_1774).
  Acetyl-CoA <=> Malonyl-CoA. ATP + Acetyl-CoA + HCO3- <=> ADP + Orthophosphate + Malonyl-CoA (R00742, EC 6.4.1.2). Catalysed by acetyl-CoA carboxylase, biotin carboxylase subunit: yngHA (BASU_1792), accC (BASU_2192); acetyl-CoA carboxylase carboxyl transferase subunit alpha: accA (BASU_2572); acetyl-CoA carboxylase carboxyl transferase subunit beta: accD (BASU_2573); acetyl-CoA carboxylase biotin carboxyl carrier protein: yngHB (BASU_1791), accB (BASU_2193).
  Acetaldehyde <=> Acetate. Acetaldehyde + NAD+ + H2O <=> Acetate + NADH + H+ (R00710, EC 1.2.1.3). Catalysed by aldehyde dehydrogenase (NAD+): dhaS (BASU_1856), ywdH (BASU_2608), aldX (BASU_3599).
  Acetate <=> Acetyl-CoA. ATP + Acetate + CoA <=> AMP + Diphosphate + Acetyl-CoA (R00235, EC 6.2.1.1). Catalysed by acetyl-CoA synthetase: ytcI (BASU_2596), acsA (BASU_2623).
  Propanoyl-CoA + Acetyl-CoA <=> 2-Methylacetoacetyl-CoA. Propanoyl-CoA + Acetyl-CoA <=> CoA + 2-Methylacetoacetyl-CoA (R00927, EC 2.3.1.16). Catalysed by acetyl-CoA acyltransferase: fadA.
  Malonyl-CoA <=> Dodecanoyl-[acyl-carrier protein]. Malonyl-CoA + Acetyl-CoA <=> Dodecanoyl-[acyl-carrier protein] (R11671). Catalysed by 3-oxoacyl-[acyl-carrier protein] reductase: BASU_0672, fabG (BASU_1530), ymfI (BASU_1628), BASU_2130, ytkK (BASU_2583); enoyl-[acyl-carrier protein] reductase I: fabI (BASU_1112); [acyl-carrier-protein] S-malonyltransferase: fabD, bmyD.
  L-Aspartate <=> Oxaloacetate. L-Aspartate + 2-Oxoglutarate <=> Oxaloacetate + L-Glutamate (R00355, EC 2.6.1.1). Catalysed by aspartate aminotransferase: aspB; aspartate aminotransferase: yhdR.
  Oxaloacetate <=> Phosphoenolpyruvate. ATP + Oxaloacetate <=> ADP + Phosphoenolpyruvate + CO2 (R00341, EC 4.1.1.49). Catalysed by phosphoenolpyruvate carboxykinase (ATP): pckA (BASU_2699).
  Glycerone phosphate <=> sn-Glycerol 1-phosphate. sn-Glycerol 1-phosphate + NAD+ <=> Glycerone phosphate + NADH + H+ (R05679, EC 1.1.1.261). Catalysed by glycerol-1-phosphate dehydrogenase [NAD(P)+]: araM (BASU_2525).
  sn-Glycerol 1-phosphate <=> Heptaprenylglyceryl phosphate. sn-Glycerol 1-phosphate + all-trans-Heptaprenyl diphosphate <=> Heptaprenylglyceryl phosphate + Diphosphate (R12699, EC 2.5.1.-). Catalysed by heptaprenylglyceryl phosphate synthase: pcrB (BASU_0651).
  Heptaprenylglycerol <=> Diacetylheptaprenylglycerol. Heptaprenylglycerol + 2 Acetyl-CoA <=> Diacetylheptaprenylglycerol + 2 CoA (R12701, EC 2.3.1.-). Catalysed by heptaprenylglycerol acetyltransferase: yvoF (BASU_3131).
  Glycerone phosphate <=> sn-Glycerol 1-phosphate. sn-Glycerol 1-phosphate + NADP+ <=> Glycerone phosphate + NADPH + H+ (R05680, EC 1.1.1.261). Catalysed by glycerol-1-phosphate dehydrogenase [NAD(P)+]: araM.
  Pyruvate <=> Phosphoenolpyruvate. ATP + Pyruvate <=> ADP + Phosphoenolpyruvate (R00200, EC 2.7.1.40). Catalysed by pyruvate kinase: pyk (BASU_2570).
  Pyruvate <=> Acetyl-CoA. Pyruvate + CoA + NAD+ <=> Acetyl-CoA + CO2 + NADH + H+ (R00209, EC 1.2.1.104). Catalysed by pyruvate dehydrogenase E1 component subunit alpha: pdhA (BASU_1404); pyruvate dehydrogenase E1 component subunit beta: pdhB (BASU_1405); dihydrolipoyl dehydrogenase: acoL, pdhD, lpdV; pyruvate dehydrogenase E2 component (dihydrolipoyllysine-residue acetyltransferase): acoC (BASU_0783), pdhC (BASU_1406).
  4-Coumarate <=> 4-Hydroxystyrene. 4-Coumarate <=> 4-Hydroxystyrene + CO2 (R02952, EC 4.1.1.102). Catalysed by flavin prenyltransferase: bsdB.
  L-Tyrosine <=> 3-(4-Hydroxyphenyl)pyruvate. L-Tyrosine + 2-Oxoglutarate <=> 3-(4-Hydroxyphenyl)pyruvate + L-Glutamate (R00734, EC 2.6.1.1, 2.6.1.9). Catalysed by aspartate aminotransferase: aspB; histidinol-phosphate aminotransferase: hisC; aspartate aminotransferase: yhdR.
  Dimethylallyl diphosphate <=> tRNA containing 6-isopentenyladenosine. Dimethylallyl diphosphate + tRNA adenine <=> Diphosphate + tRNA containing 6-isopentenyladenosine (R01122, EC 2.5.1.75). Catalysed by tRNA dimethylallyltransferase: miaA (BASU_1676).
  Dimethylallyl diphosphate <=> 1-Hydroxy-2-methyl-2-butenyl 4-diphosphate. Dimethylallyl diphosphate + 2 Oxidized ferredoxin + H2O <=> 1-Hydroxy-2-methyl-2-butenyl 4-diphosphate + 2 Reduced ferredoxin + 2 H+ (R08210, EC 1.17.7.4). Catalysed by 4-hydroxy-3-methylbut-2-en-1-yl diphosphate reductase: ispH.
  Menaquinone <=> Menaquinol. Menaquinone + H+ + NADH <=> Menaquinol + NAD+ (R02964, EC 1.6.5.2). Catalysed by NAD(P)H dehydrogenase (quinone): BASU_0796; NAD(P)H dehydrogenase (quinone): yhcB (BASU_0869).
  Isochorismate <=> (2S,3S)-2,3-Dihydro-2,3-dihydroxybenzoate. Isochorismate + H2O <=> (2S,3S)-2,3-Dihydro-2,3-dihydroxybenzoate + Pyruvate (R03037, EC 3.3.2.1). Catalysed by bifunctional isochorismate lyase / aryl carrier protein: dhbB (BASU_2824).
  (2S,3S)-2,3-Dihydro-2,3-dihydroxybenzoate <=> 2,3-Dihydroxybenzoate. (2S,3S)-2,3-Dihydro-2,3-dihydroxybenzoate + NAD+ <=> 2,3-Dihydroxybenzoate + NADH + H+ (R01505, EC 1.3.1.28). Catalysed by 2,3-dihydro-2,3-dihydroxybenzoate dehydrogenase: dhbA (BASU_2827).
  2,3-Dihydroxybenzoate <=> Enterochelin. 6 ATP + 3 2,3-Dihydroxybenzoate + 3 L-Serine <=> Enterochelin + 6 AMP + 6 Diphosphate (R07644, EC 6.3.2.14). Catalysed by bifunctional isochorismate lyase / aryl carrier protein: dhbB; 2,3-dihydroxybenzoate---[aryl-carrier protein] ligase: dhbE (BASU_2825).
  Phylloquinol <=> Phylloquinone. Phylloquinone + NADH + H+ <=> Phylloquinol + NAD+ (R03816, EC 1.6.5.2). Catalysed by NAD(P)H dehydrogenase (quinone): BASU_0796; NAD(P)H dehydrogenase (quinone): yhcB.
  (S)-2-Acetolactate <=> (R)-Acetoin. (S)-2-Acetolactate <=> (R)-Acetoin + CO2 (R02948, EC 4.1.1.5). Catalysed by acetolactate decarboxylase: alsD (BASU_3235).
  L-Valine <=> 3-Methyl-2-oxobutanoic acid. L-Valine + H2O + NAD+ <=> 3-Methyl-2-oxobutanoic acid + Ammonia + NADH + H+ (R01434, EC 1.4.1.9). Catalysed by leucine dehydrogenase: bcd (BASU_2161).
  L-Isoleucine <=> (S)-3-Methyl-2-oxopentanoic acid. L-Isoleucine + NAD+ + H2O <=> (S)-3-Methyl-2-oxopentanoic acid + Ammonia + NADH + H+ (R02196, EC 1.4.1.9). Catalysed by leucine dehydrogenase: bcd.
  2-Oxoglutarate <=> Succinyl-CoA. 2-Oxoglutarate + CoA + NAD+ <=> Succinyl-CoA + CO2 + NADH + H+ (R08549, EC 1.2.1.105). Catalysed by 2-oxoglutarate dehydrogenase E1 component: odhA (BASU_1863); dihydrolipoyl dehydrogenase: acoL, pdhD, lpdV; 2-oxoglutarate dehydrogenase E2 component (dihydrolipoamide succinyltransferase): odhB (BASU_1862).
  L-Glutamate <=> 2-Oxoglutarate. 2 L-Glutamate + NADP+ <=> L-Glutamine + 2-Oxoglutarate + NADPH + H+ (R00114, EC 1.4.1.13). Catalysed by glutamate synthase (NADPH) large chain: gltA (BASU_1815); glutamate synthase (NADPH) small chain: gltB (BASU_1814).
  L-Glutamate <=> L-Glutamyl 5-phosphate. ATP + L-Glutamate <=> ADP + L-Glutamyl 5-phosphate (R00239, EC 2.7.2.11). Catalysed by glutamate 5-kinase: proB (BASU_1250), proJ (BASU_1817).
  L-Glutamate <=> N-Acetyl-L-glutamate. Acetyl-CoA + L-Glutamate <=> CoA + N-Acetyl-L-glutamate (R00259, EC 2.3.1.1). Catalysed by glutamate N-acetyltransferase / amino-acid N-acetyltransferase: argJ (BASU_1059).
  N-Acetyl-L-glutamate <=> N-Acetyl-L-glutamate 5-phosphate. ATP + N-Acetyl-L-glutamate <=> ADP + N-Acetyl-L-glutamate 5-phosphate (R02649, EC 2.7.2.8). Catalysed by acetylglutamate kinase: argB (BASU_1060).
  Uroporphyrinogen I <=> Coproporphyrinogen I. Uroporphyrinogen I <=> Coproporphyrinogen I + 4 CO2 (R04972, EC 4.1.1.37). Catalysed by uroporphyrinogen decarboxylase: hemE.
  Coproporphyrinogen III <=> Coproporphyrin III. Coproporphyrinogen III + 3 Oxygen <=> Coproporphyrin III + 3 Hydrogen peroxide (R04178, EC 1.3.3.15). Catalysed by protoporphyrinogen/coproporphyrinogen III oxidase: hemY.
  Heme <=> Heme O. Heme + H2O + trans,trans-Farnesyl diphosphate <=> Heme O + Diphosphate (R07411, EC 2.5.1.141). Catalysed by heme o synthase: ctaO (BASU_0794), ctaB (BASU_1430).
  Heme O <=> Heme A. Heme O + H2O + 2 Acceptor <=> Heme A + 2 Reduced acceptor (R07412, EC 1.17.99.9). Catalysed by heme a synthase: ctaA (BASU_1429).
  Heme <=> 5-Oxo-delta-bilirubin. Heme + 5 Reduced acceptor + 4 Oxygen <=> 5-Oxo-delta-bilirubin + Fe2+ + Formaldehyde + 5 Acceptor + 4 H2O (R10468, EC 1.14.99.48). Catalysed by heme oxygenase (staphylobilin-producing): hmoA (BASU_0690).
  3-Phospho-D-glycerate <=> 3-Phospho-D-glyceroyl phosphate. ATP + 3-Phospho-D-glycerate <=> ADP + 3-Phospho-D-glyceroyl phosphate (R01512, EC 2.7.2.3). Catalysed by phosphoglycerate kinase: pgk (BASU_3045).
  3-Phospho-D-glycerate <=> 3-Phosphonooxypyruvate. 3-Phospho-D-glycerate + NAD+ <=> 3-Phosphonooxypyruvate + NADH + H+ (R01513, EC 1.1.1.95). Catalysed by D-3-phosphoglycerate dehydrogenase / 2-oxoglutarate reductase: yoaD (BASU_1825), serA (BASU_2049).
  L-Serine <=> Pyruvate. L-Serine <=> Pyruvate + Ammonia (R00220, EC 4.3.1.17, 4.3.1.19). Catalysed by L-serine dehydratase: sdaAB (BASU_1524), sdaAA (BASU_1525); threonine dehydratase: ilvA (BASU_1923).
  L-Serine <=> O-Phospho-L-serine. O-Phospho-L-serine + H2O <=> L-Serine + Orthophosphate (R00582, EC 3.1.3.3). Catalysed by phosphoserine phosphatase: ysaA (BASU_2541).
  O-Phospho-L-serine <=> 3-Phosphonooxypyruvate. O-Phospho-L-serine + 2-Oxoglutarate <=> 3-Phosphonooxypyruvate + L-Glutamate (R04173, EC 2.6.1.52). Catalysed by phosphoserine aminotransferase: serC (BASU_0965).
  L-Cystathionine <=> L-Cysteine. L-Cystathionine + H2O <=> L-Cysteine + Ammonia + 2-Oxobutanoate (R01001, EC 4.4.1.1). Catalysed by cystathionine gamma-lyase / homocysteine desulfhydrase: mccB (BASU_2378).
  L-Cystathionine <=> L-Homocysteine. L-Cystathionine + H2O <=> L-Homocysteine + Ammonia + Pyruvate (R01286, EC 4.4.1.13). Catalysed by cysteine-S-conjugate beta-lyase: metC (BASU_1133); cysteine-S-conjugate beta-lyase: patB (BASU_2774).
  L-Homocysteine <=> L-Methionine. 5-Methyltetrahydrofolate + L-Homocysteine <=> Tetrahydrofolate + L-Methionine (R00946, EC 2.1.1.13). Catalysed by methionine synthase / methylenetetrahydrofolate reductase (NADH): samT (BASU_1041).
  2-(2'-Methylthio)ethylmalic acid <=> 3-(2'-Methylthio)ethylmalic acid (R08620, EC 4.2.1.170). Catalysed by 3-isopropylmalate/(R)-2-methylmalate dehydratase large subunit: leuC.
  2-Oxo-5-methylthiopentanoic acid <=> Homomethionine. 2-Oxo-5-methylthiopentanoic acid + L-Amino acid <=> Homomethionine + 2-Oxo acid (R08622, EC 2.6.1.-). Catalysed by branched-chain amino acid aminotransferase: ilvE, ilvK.
  L-Homocysteine <=> L-Methionine. 5-Methyltetrahydropteroyltri-L-glutamate + L-Homocysteine <=> Tetrahydropteroyltri-L-glutamate + L-Methionine (R04405, EC 2.1.1.14). Catalysed by 5-methyltetrahydropteroyltriglutamate--homocysteine methyltransferase: metE (BASU_1261).
  L-Homocysteine <=> L-Methionine. S-Methyl-L-methionine + L-Homocysteine <=> 2 L-Methionine (R11063, EC 2.1.1.10). Catalysed by homocysteine S-methyltransferase: ybgG (BASU_0237).
  D-Glycerate <=> 2-Phospho-D-glycerate. D-Glycerate + ATP <=> 2-Phospho-D-glycerate + ADP (R08572, EC 2.7.1.165). Catalysed by glycerate 2-kinase: garK (BASU_0016).
  2-Phospho-D-glycerate <=> Phosphoenolpyruvate. 2-Phospho-D-glycerate <=> Phosphoenolpyruvate + H2O (R00658, EC 4.2.1.11). Catalysed by enolase 1/2/3: eno (BASU_3042).
  2-Phospho-D-glycerate <=> 3-Phospho-D-glycerate (R01518, EC 5.4.2.12). Catalysed by 2,3-bisphosphoglycerate-independent phosphoglycerate mutase: gpmI (BASU_3043).
  Ammonia <=> L-Glutamine. L-Glutamine + H2O <=> L-Glutamate + Ammonia (R00256, EC 3.5.1.2, 6.3.5.5). Catalysed by glutaminase: glsA (BASU_0239), glsB (BASU_1425); carbamoyl-phosphate synthase large subunit: carB, pyrAB; carbamoyl-phosphate synthase small subunit: carA, pyrAA; phosphoribosylformylglycinamidine synthase subunit PurQ / glutaminase: purQ (BASU_0639).
  L-Proline <=> (S)-1-Pyrroline-5-carboxylate. L-Proline + NAD+ <=> (S)-1-Pyrroline-5-carboxylate + NADH + H+ (R01248, EC 1.5.1.2). Catalysed by pyrroline-5-carboxylate reductase: proH (BASU_1818), proI (BASU_2119).
  L-Proline <=> (S)-1-Pyrroline-5-carboxylate. L-Proline + NADP+ <=> (S)-1-Pyrroline-5-carboxylate + NADPH + H+ (R01251, EC 1.5.1.2). Catalysed by pyrroline-5-carboxylate reductase: proH, proI.
  L-Proline <=> (S)-1-Pyrroline-5-carboxylate. L-Proline + Quinone <=> (S)-1-Pyrroline-5-carboxylate + Hydroquinone (R01253, EC 1.5.5.2). Catalysed by proline dehydrogenase: putB (BASU_0302), putM (BASU_2915).
  ATP + Glycerol <=> ADP + sn-Glycerol 3-phosphate (R00847, EC 2.7.1.30). Catalysed by glycerol kinase: glpK (BASU_0894).
  Links Glycerol and Glycerone. Glycerol + NAD+ <=> Glycerone + NADH + H+ (R01034, EC 1.1.1.6). Catalysed by glycerol dehydrogenase: gldA (BASU_0547).
  Links D-Glyceraldehyde and D-Glycerate. D-Glyceraldehyde + NAD+ + H2O <=> D-Glycerate + NADH + H+ (R01752, EC 1.2.1.3). Catalysed by aldehyde dehydrogenase (NAD+): dhaS, ywdH, aldX.
  Links Triacylglycerol and 1,2-Diacyl-sn-glycerol. Triacylglycerol + H2O <=> 1,2-Diacyl-sn-glycerol + Fatty acid (R02250, EC 3.1.1.3). Catalysed by triacylglycerol lipase: estA (BASU_0258).
  CDP-diacylglycerol <=> Phosphatidylserine. CDP-diacylglycerol + L-Serine <=> CMP + Phosphatidylserine (R01800, EC 2.7.8.8). Catalysed by CDP-diacylglycerol---serine O-phosphatidyltransferase: pssA (BASU_0229).
  Phosphatidylserine <=> Phosphatidylethanolamine. Phosphatidylserine <=> Phosphatidylethanolamine + CO2 (R02055, EC 4.1.1.65). Catalysed by phosphatidylserine decarboxylase: psd (BASU_0231).
  Phosphatidate <=> CDP-diacylglycerol. CTP + Phosphatidate <=> Diphosphate + CDP-diacylglycerol (R01799, EC 2.7.7.41). Catalysed by phosphatidate cytidylyltransferase: cdsA (BASU_1594).
  Phosphatidate <=> 1-Acyl-sn-glycerol 3-phosphate. Phosphatidate + CoA <=> 1-Acyl-sn-glycerol 3-phosphate + Acyl-CoA (R02241, EC 2.3.1.51). Catalysed by 1-acyl-sn-glycerol-3-phosphate acyltransferase: plsC (BASU_0916), YpkP (BASU_1926).
